One subsystem of Generated by homology with MetaCyc database (JunGeng/Microbiota-D3), a genome-scale metabolic model of Bilophila wadsworthia ATCC 49260: 8 reactions and 18 genes.

1. cob(I)alamin-dependent methionine synthase, EC 2.1.1.13
   5-METHYL-THF-GLU-N + L-homocysteine => L-methionine + H4PteGlun  (system)
   Genes: WP_029436261.1
   Rhea 11173; KEGG R00946

2. serine hydroxymethyltransferase;5,10-methylenetetrahydrofolate:glycine hydroxymethyltransferase, EC 2.1.2.1
   L-serine + H4PteGlun <=> glycine + (-)CH2H4folate + H2O  (system)
   Genes: WP_029436273.1
   Rhea 15484; KEGG R00945

3. gcv system;glycine decarboxylase;glycine cleavage complex
   glycine + NAD+ + H4PteGlun <=> ammonium + CO2 + (-)CH2H4folate + NADH  (system)
   Genes: WP_005028825.1 or WP_029435987.1
   Rhea 27761; KEGG R01221

4. 5,10-methylenetetrahydrofolate reductase;methylene tetrahydrofolate reductase, EC 1.5.1.20
   (-)CH2H4folate + NADH + H+ => 5-METHYL-THF-GLU-N + NAD+  (system)
   Genes: WCP94_RS06290 or WP_005028067.1 or WP_029434309.1 or WP_029434386.1 or WP_029434545.1 or WP_029434685.1 or WP_029434796.1 or WP_029434945.1 or WP_029435184.1 or WP_029435405.1 or WP_029436279.1
   KEGG R07168

5. NADP-dependent methylene tetrahydrofolate dehydrogenase;NADP+-dependent methylenetetrahydrofolate dehydrogenase;NADP-dependent methylenetetrahydrofolate dehydrogenase;5,10-methylenetetrahydrofolate:NADP+ oxidoreductase, EC 1.5.1.5
   (-)CH2H4folate + NADP+ <=> 5-10-METHENYL-THF-GLU-N + NADPH  (system)
   Genes: WP_005029330.1 or WP_029436746.1
   Rhea 22815; KEGG R01220

6. methenyl tetrahydrofolate cyclohydrolase;methenyltetrahydrofolate cyclohydrolase;5,10-methenyltetrahydrofolate 5-hydrolase (decyclizing);5,10-methenyl-tetrahydropteroyl-[gamma-Glu] 5-hydrolase (decyclizing), EC 3.5.4.9
   5-10-METHENYL-THF-GLU-N + H2O <=> FORMYL-THF-GLU-N + H+  (system)
   Genes: WP_005029330.1 or WP_029436746.1
   Rhea 23703; KEGG R01655

7. 10-formyltetrahydrofolate hydrolase;formyltetrahydrofolate deformylase, EC 3.5.1.10
   FORMYL-THF-GLU-N + H2O => formate + H+ + H4PteGlun  (system)
   Genes: WP_029436148.1
   Rhea 19834; KEGG R00944

8. formate--tetrahydrofolate ligase;formate:tetrahydrofolate ligase;formyltetrahydrofolate synthetase;formate:tetrahydropteroylpolyglutamate ligase;formate-tetrahydrofolate ligase, EC 6.3.4.3
   ATP + formate + H4PteGlun <=> ADP + FORMYL-THF-GLU-N + phosphate  (system)
   Genes: WP_029436746.1
   Rhea 20224; KEGG R00943

Genes: WP_029436261.1, WP_029436273.1, WP_005028825.1, WP_029435987.1, WP_029436148.1, WP_029436746.1, WCP94_RS06290, WP_005028067.1, WP_029434309.1, WP_029434386.1, WP_029434545.1, WP_029434685.1, WP_029434796.1, WP_029434945.1, WP_029435184.1, WP_029435405.1, WP_029436279.1, WP_005029330.1

Subsystem: folate transformations I